AGORA2 Enterococcus faecium E1904: Phenylalanine metabolism
Organism: Enterococcus faecium E1904
11 reactions and 14 genes.

1. 3-deoxy-D-arabino-heptulosonate 7-phosphate synthetase (DDPA), EC 4.1.2.15
   D-Erythrose 4-phosphate + H2O + Phosphoenolpyruvate -> 2-Dehydro-3-deoxy-D-arabino-heptonate 7-phosphate + phosphate  (cytosol)
   Genes: OK7_RS17160 and unknown genes

2. 3-dehydroquinate synthase (DHQS), EC 4.2.3.4
   2-Dehydro-3-deoxy-D-arabino-heptonate 7-phosphate -> 3-Dehydroquinate + phosphate  (cytosol)
   Genes: OK7_RS17165

3. 3-dehydroquinate dehydratase, irreversible (DHQTi), EC 4.2.1.10
   3-Dehydroquinate -> 3-Dehydroshikimate + H2O  (cytosol)
   Genes: OK7_RS16225

4. shikimate dehydrogenase (SHK3Dr), EC 1.1.1.25
   3-Dehydroshikimate + H+ + NADPH <-> NADP+ + Shikimate  (cytosol)
   Genes: OK7_RS08155

5. shikimate kinase (SHKK), EC 2.7.1.71
   ATP + Shikimate -> ADP + H+ + Shikimate 5-phosphate  (cytosol)
   Genes: 1138915.3.1334_1.peg

6. 3-phosphoshikimate 1-carboxyvinyltransferase (PSCVT), EC 2.5.1.19
   Phosphoenolpyruvate + Shikimate 5-phosphate <-> 5-O-(1-Carboxyvinyl)-3-phosphoshikimate + phosphate  (cytosol)
   Genes: 1138915.3.1333_6.peg

7. chorismate synthase (CHORS), EC 4.2.3.5
   5-O-(1-Carboxyvinyl)-3-phosphoshikimate -> chorismate + phosphate  (cytosol)
   Genes: 1138915.3.1331_9.peg

8. chorismate mutase (CHORM), EC 5.4.99.5
   chorismate -> Prephenate  (cytosol)
   Genes: 1138915.3.2842_10.peg

9. L-arogenate:2-oxoglutarate aminotransferase (LARGNAT), EC 2.6.1.57
   L-Arogenate + Oxaloacetate <-> L-aspartate + Prephenate  (cytosol)
   Genes: 1138915.3.2128_21.peg or 1138915.3.2676_21.peg or 1138915.3.693_21.peg or 1138915.3.927_21.peg or 1138915.3.995_18.peg

10. prephenate dehydratase (PPNDH), EC 4.2.1.51
   H+ + Prephenate -> CO2 + H2O + keto-phenylpyruvate  (cytosol)
   Genes: 1138915.3.1335_13.peg

11. Phenylalanine Transaminase (PHETA1), EC 2.6.1.1, 2.6.1.42, 2.6.1.5, 2.6.1.57, 2.6.1.58, 2.6.1.9
   2-Oxoglutarate + L-phenylalanine <-> L-glutamate + keto-phenylpyruvate  (cytosol)
   Genes: 1138915.3.2128_21.peg or 1138915.3.2676_21.peg or 1138915.3.693_21.peg or 1138915.3.927_21.peg or 1138915.3.995_18.peg